A KEGG organism pathway
Organism: Francisella hispaniensis FSC454 (Prokaryotes > Bacteria > other Gammaproteobacteria > Francisella)
Genes are placed on KEGG's reference pathway by orthology. The organism may not use every step.

Reactions
  Quinolinate => Nicotinate D-ribonucleotide. Nicotinate D-ribonucleotide + Diphosphate + CO2 <=> Quinolinate + 5-Phospho-alpha-D-ribose 1-diphosphate (R03348, EC 2.4.2.19). Catalysed by nicotinate-nucleotide pyrophosphorylase (carboxylating): FSC454_06755.
  Nicotinate D-ribonucleotide <=> Deamino-NAD+. ATP + Nicotinate D-ribonucleotide <=> Diphosphate + Deamino-NAD+ (R03005, EC 2.7.7.1). Catalysed by bifunctional NMN adenylyltransferase/nudix hydrolase: FSC454_02225.
  Deamino-NAD+ => NAD+. ATP + Deamino-NAD+ + Ammonia <=> AMP + Diphosphate + NAD+ (R00189, EC 6.3.1.5). Catalysed by NAD+ synthase: FSC454_03525.
  Succinate semialdehyde => Succinate. Succinate semialdehyde + NAD+ + H2O <=> Succinate + NADH + H+ (R00713, EC 1.2.1.16). Catalysed by succinate-semialdehyde dehydrogenase / glutarate-semialdehyde dehydrogenase: gabD (FSC454_00535).
  Succinate semialdehyde => Succinate. Succinate semialdehyde + NADP+ + H2O <=> Succinate + NADPH + H+ (R00714, EC 1.2.1.16, 1.2.1.79). Catalysed by succinate-semialdehyde dehydrogenase / glutarate-semialdehyde dehydrogenase: gabD.
  Nicotinate D-ribonucleoside <=> Nicotinate. Nicotinate D-ribonucleoside + Orthophosphate <=> Nicotinate + alpha-D-Ribose 1-phosphate + H+ (R02295, EC 2.4.2.1). Catalysed by purine-nucleoside phosphorylase: FSC454_06880.
  Nicotinamide D-ribonucleotide <=> NAD+. ATP + Nicotinamide D-ribonucleotide <=> Diphosphate + NAD+ (R00137, EC 2.7.7.1). Catalysed by bifunctional NMN adenylyltransferase/nudix hydrolase: FSC454_02225.
  NAD+ => NADP+. ATP + NAD+ <=> ADP + NADP+ (R00104, EC 2.7.1.23). Catalysed by NAD+ kinase: FSC454_07235.
  NAD+ <=> NADP+. NADPH + NAD+ <=> NADP+ + NADH (R00112, EC 1.6.1.1). Catalysed by NAD(P) transhydrogenase: FSC454_06615.
  Nicotinamide-beta-riboside <=> Nicotinamide. Nicotinamide-beta-riboside + Orthophosphate <=> Nicotinamide + alpha-D-Ribose 1-phosphate (R02294, EC 2.4.2.1). Catalysed by purine-nucleoside phosphorylase: FSC454_06880.

This pathway is Nicotinate and nicotinamide metabolism - Francisella hispaniensis FSC454.
KEGG pathway fhi00760
Class: Metabolism > Metabolism of cofactors and vitamins
